One subsystem of S90_minglc_871_04-11-2021 (andreas-wagner-uzh/community-assembly-2022), a genome-scale metabolic model of an organism or community that the file does not name: 775 reactions (part 2 of 3).
The model file names no subsystems; reactions are grouped by the subsystem or pathway that their identifiers have in BiGG, VMH, KEGG or MetaCyc, so a group may be only a fragment of its pathway.

269. ijo1366_T_ECOLI_1744_FECRMtonex
   H+ [periplasm] + fecrm [extracellular space] → H+ [cytosol] + fecrm [periplasm]

270. ijo1366_T_ECOLI_1556_FECRMabcpp
   H2O [cytosol] + ATP [cytosol] + fecrm [periplasm] → ADP [cytosol] + Phosphate [cytosol] + H+ [cytosol] + fecrm [cytosol]

271. ijo1366_T_ECOLI_1505_ARBTNtpp
   H+ [periplasm] + Aerobactin minus Fe3 [cytosol] → H+ [cytosol] + arbtn [periplasm]

272. ijo1366_T_ECOLI_1506_ARBTNtex
   H+ [periplasm] + arbtn [periplasm] → H+ [cytosol] + arbtn [extracellular space]

273. ijo1366_T_ECOLI_1769_G3PEtex
   g3pe [extracellular space] ⇌ Glycerophosphoethanolamine [periplasm]

274. ijo1366_T_ECOLI_1560_G3PEabcpp
   H2O [cytosol] + ATP [cytosol] + Glycerophosphoethanolamine [periplasm] → ADP [cytosol] + Phosphate [cytosol] + H+ [cytosol] + g3pe [cytosol]

275. ijo1366_T_ECOLI_2012_PPTtex
   ppt [extracellular space] ⇌ ppt [periplasm]

276. ijo1366_T_ECOLI_2073_XYLUtex
   xylu-L [extracellular space] ⇌ xylu-L [periplasm]

277. ijo1366_T_ECOLI_1895_XYLUt2pp
   H+ [periplasm] + xylu-L [periplasm] → H+ [cytosol] + xylu-L [cytosol]

278. ijo1366_T_ECOLI_1754_FRUtex
   fru [extracellular space] ⇌ fru [periplasm]

279. ijo1366_T_ECOLI_1755_FRUptspp
   Phosphoenolpyruvate [cytosol] + fru [periplasm] → Pyruvate [cytosol] + f1p [cytosol]

280. ijo1366_T_ECOLI_1756_FRUpts2pp
   Phosphoenolpyruvate [cytosol] + fru [periplasm] → Pyruvate [cytosol] + D-fructose-6-phosphate [cytosol]

281. ijo1366_T_ECOLI_1721_FEENTERtpp
   H+ [periplasm] + Enterochelin [cytosol] → H+ [cytosol] + enter [periplasm]

282. ijo1366_T_ECOLI_1722_FEENTERtex
   H+ [periplasm] + enter [periplasm] → H+ [cytosol] + enter [extracellular space]

283. ijo1366_T_ECOLI_1621_PGP160abcpp
   H2O [cytosol] + ATP [cytosol] + Phosphatidylglycerophosphate (dihexadecanoyl, n-C16:0) [cytosol] → ADP [cytosol] + Phosphate [cytosol] + H+ [cytosol] + pgp160 [periplasm]

284. ijo1366_T_ECOLI_1897_H2tex
   h2 [extracellular space] ⇌ h2 [periplasm]

285. ijo1366_T_ECOLI_1898_H2tpp
   h2 [periplasm] ⇌ H2 [cytosol]

286. ijo1366_ECOLI_1421_HYD3pp_nottransport
   2 H+ [cytosol] + H2 [cytosol] + 2dmmq8 [cytosol] → 2-Demethylmenaquinol 8 [cytosol] + 2 H+ [periplasm]

287. ijo1366_ECOLI_1424_TMAOR2pp_nottransport
   2-Demethylmenaquinol 8 [cytosol] + H+ [periplasm] + tmao [periplasm] → H2O [periplasm] + tma [periplasm] + 2dmmq8 [cytosol]

288. ijo1366_ECOLI_1422_NADH18pp_nottransport
   NADH [cytosol] + 4 H+ [cytosol] + 2dmmq8 [cytosol] → 2-Demethylmenaquinol 8 [cytosol] + NAD [cytosol] + 3 H+ [periplasm]

289. ijo1366_ECOLI_1423_DMSOR2pp_nottransport
   2-Demethylmenaquinol 8 [cytosol] + DMSO [periplasm] → H2O [periplasm] + Methyl sulfide [periplasm] + 2dmmq8 [cytosol]

290. ijo1366_T_ECOLI_1986_NO3tex
   no3 [extracellular space] ⇌ Nitrate [periplasm]

291. ijo1366_T_ECOLI_2041_THYMtex
   thym [extracellular space] ⇌ thym [periplasm]

292. ijo1366_ECOLI_1580_LIPAabcpp_nottransport
   H2O [cytosol] + ATP [cytosol] + lipa [cytosol] → ADP [cytosol] + Phosphate [cytosol] + H+ [cytosol] + lipa [periplasm]

293. ECOLI_1932_LIPAtex_nottransport
   lipa [periplasm] → lipa [extracellular space]

294. Lipid A transport via ABC system (periplasm to extracellular)
   H2O [cytosol] + ATP [cytosol] + lipa [periplasm] → ADP [cytosol] + Phosphate [cytosol] + H+ [cytosol] + lipa [extracellular space]

295. ijo1366_T_ECOLI_1728_F6Ptex
   f6p [extracellular space] ⇌ f6p [periplasm]

296. ijo1366_T_ECOLI_1729_F6Pt6_2pp
   2 Phosphate [cytosol] + f6p [periplasm] → 2 Phosphate [periplasm] + D-fructose-6-phosphate [cytosol]

297. ijo1366_T_ECOLI_1609_PE180abcpp
   H2O [cytosol] + ATP [cytosol] + Phosphatidylethanolamine (dioctadecanoyl, n-C18:0) [cytosol] → ADP [cytosol] + Phosphate [cytosol] + H+ [cytosol] + pe180 [periplasm]

298. ijo1366_ECOLI_1474_ATPS4rpp_nottransport
   ADP [cytosol] + Phosphate [cytosol] + 4 H+ [periplasm] ⇌ H2O [cytosol] + ATP [cytosol] + 3 H+ [cytosol]

299. ijo1366_T_ECOLI_1914_ILEtex
   ile-L [extracellular space] ⇌ ile-L [periplasm]

300. ijo1366_T_ECOLI_1844_ILEt2rpp
   H+ [periplasm] + ile-L [periplasm] ⇌ H+ [cytosol] + L-Isoleucine [cytosol]

301. ijo1366_T_ECOLI_1574_ILEabcpp
   H2O [cytosol] + ATP [cytosol] + ile-L [periplasm] → ADP [cytosol] + Phosphate [cytosol] + H+ [cytosol] + L-Isoleucine [cytosol]

302. ijo1366_T_ECOLI_1954_MG2tex
   mg2 [extracellular space] ⇌ mg2 [periplasm]

303. ijo1366_T_ECOLI_1362_MG2t3_2pp
   2 H+ [cytosol] + mg2 [periplasm] ⇌ 2 H+ [periplasm] + Mg [cytosol]

304. ijo1366_T_ECOLI_1955_MG2tpp
   mg2 [periplasm] → Mg [cytosol]

305. ijo1366_T_ECOLI_1591_MG2uabcpp
   H2O [cytosol] + ATP [cytosol] + mg2 [periplasm] → ADP [cytosol] + Phosphate [cytosol] + H+ [cytosol] + Mg [cytosol]

306. ijo1366_T_ECOLI_1654_CGLYtex
   cgly [extracellular space] ⇌ cgly [periplasm]

307. ijo1366_T_ECOLI_1527_CGLYabcpp
   H2O [cytosol] + ATP [cytosol] + cgly [periplasm] → ADP [cytosol] + Phosphate [cytosol] + H+ [cytosol] + cgly [cytosol]

308. ijo1366_T_ECOLI_1916_INDOLEtex
   indole [extracellular space] ⇌ indole [periplasm]

309. ijo1366_T_ECOLI_1845_INDOLEt2rpp
   H+ [periplasm] + indole [periplasm] ⇌ H+ [cytosol] + indole [cytosol]

310. ijo1366_T_ECOLI_1837_INDOLEt2pp
   H+ [cytosol] + indole [cytosol] → H+ [periplasm] + indole [periplasm]

311. ijo1366_T_ECOLI_1469_ADNtex
   adn [extracellular space] ⇌ adn [periplasm]

312. ijo1366_T_ECOLI_1471_ADNt2rpp
   H+ [periplasm] + adn [periplasm] ⇌ H+ [cytosol] + adn [cytosol]

313. ijo1366_T_ECOLI_1470_ADNt2pp
   H+ [periplasm] + adn [periplasm] → H+ [cytosol] + adn [cytosol]

314. ijo1366_T_ECOLI_1384_12DGR160tipp
   12dgr160 [periplasm] → 1,2-Diacyl-sn-glycerol (dihexadecanoyl, n-C16:0) [cytosol]

315. ijo1366_T_ECOLI_1991_O2tpp
   O2 [periplasm] ⇌ O2 [cytosol]

316. ijo1366_T_ECOLI_1966_N2Otex
   n2o [extracellular space] ⇌ n2o [periplasm]

317. ijo1366_T_ECOLI_1967_N2Otpp
   n2o [periplasm] ⇌ n2o [cytosol]

318. ijo1366_T_ECOLI_1934_LYXtex
   lyx-L [extracellular space] ⇌ lyx-L [periplasm]

319. ijo1366_T_ECOLI_1857_LYXt2pp
   H+ [periplasm] + lyx-L [periplasm] → H+ [cytosol] + lyx-L [cytosol]

320. ijo1366_T_ECOLI_1435_HCINNMtex
   3hcinnm [extracellular space] ⇌ 3hcinnm [periplasm]

321. ijo1366_T_ECOLI_1436_HCINNMt2rpp
   3hcinnm [periplasm] + H+ [periplasm] ⇌ 3-hydroxycinnamic acid [cytosol] + H+ [cytosol]

322. ijo1366_T_ECOLI_1466_ACSERtex
   acser [extracellular space] ⇌ acser [periplasm]

323. ijo1366_T_ECOLI_1443_4HOXPACDtex
   4hoxpacd [extracellular space] ⇌ 4hoxpacd [periplasm]

324. ijo1366_T_ECOLI_1429_2AGPA141tipp
   2tdec7eg3p [periplasm] → 2-tetradec-7-enoyl-sn-glycerol 3-phosphate [cytosol]

325. ijo1366_T_ECOLI_1417_2AGPG181tipp
   2agpg181 [periplasm] → 2-Acyl-sn-glycero-3-phosphoglycerol (n-C18:1) [cytosol]

326. ijo1366_T_ECOLI_1660_CMPtex
   cmp [extracellular space] ⇌ cmp [periplasm]

327. ijo1366_T_ECOLI_2026_SO2tex
   so2 [extracellular space] ⇌ so2 [periplasm]

328. ijo1366_T_ECOLI_2027_SO2tpp
   so2 [periplasm] ⇌ so2 [cytosol]

329. ijo1366_T_ECOLI_2040_THRPtex
   thrp [extracellular space] ⇌ thrp [periplasm]

330. ijo1366_T_ECOLI_1759_FRUURtex
   fruur [extracellular space] ⇌ fruur [periplasm]

331. ijo1366_T_ECOLI_1760_FRUURt2rpp
   H+ [periplasm] + fruur [periplasm] ⇌ H+ [cytosol] + fruur [cytosol]

332. ijo1366_T_ECOLI_2053_TYRPtex
   tyrp [extracellular space] ⇌ tyrp [periplasm]

333. ijo1366_T_ECOLI_1599_PA141abcpp
   H2O [cytosol] + ATP [cytosol] + 1,2-ditetradec-7-enoyl-sn-glycerol 3-phosphate [cytosol] → ADP [cytosol] + Phosphate [cytosol] + H+ [cytosol] + pa141 [periplasm]

334. ijo1366_T_ECOLI_2035_TARTRtex
   tartr-L [extracellular space] ⇌ tartr-L [periplasm]

335. ijo1366_T_ECOLI_1577_K2L4Aabcpp
   H2O [cytosol] + ATP [cytosol] + kdo2lipid4 [cytosol] → ADP [cytosol] + Phosphate [cytosol] + H+ [cytosol] + kdo2lipid4 [periplasm]

336. T_ECOLI_1922_K2L4Atex
   kdo2lipid4 [periplasm] → kdo2-lipid iva [extracellular space]

337. KDO(2)-lipid IV A transport via ABC system (periplasm to extracellular)
   H2O [cytosol] + ATP [cytosol] + kdo2lipid4 [periplasm] → ADP [cytosol] + Phosphate [cytosol] + H+ [cytosol] + kdo2-lipid iva [extracellular space]

338. ijo1366_T_ECOLI_1705_DINStex
   din [extracellular space] ⇌ din [periplasm]

339. ijo1366_T_ECOLI_1706_DINSt2pp
   H+ [periplasm] + din [periplasm] → H+ [cytosol] + Deoxyinosine [cytosol]

340. ijo1366_T_ECOLI_1427_2AGPA181tipp
   2odec11eg3p [periplasm] → 2-octadec-11-enoyl-sn-glycerol 3-phosphate [cytosol]

341. ijo1366_T_ECOLI_1964_MSO3tex
   mso3 [extracellular space] ⇌ mso3 [periplasm]

342. ijo1366_T_ECOLI_1593_MSO3abcpp
   H2O [cytosol] + ATP [cytosol] + mso3 [periplasm] → ADP [cytosol] + Phosphate [cytosol] + H+ [cytosol] + mso3 [cytosol]

343. ijo1366_T_ECOLI_1430_2AGPA140tipp
   2tdecg3p [periplasm] → 2-tetradecanoyl-sn-glycerol 3-phosphate [cytosol]

344. ijo1366_T_ECOLI_1925_3PEPTtex
   LalaDgluMdap [extracellular space] ⇌ LalaDgluMdap [periplasm]

345. ijo1366_ECOLI_1926_3PEPTabcpp_nottransport
   H2O [cytosol] + ATP [cytosol] + LalaDgluMdap [periplasm] → ADP [cytosol] + Phosphate [cytosol] + H+ [cytosol] + L-alanine-D-glutamate-meso-2,6-diaminoheptanedioate [cytosol]

346. ijo1366_T_ECOLI_1781_GALCTNtex
   galctn-D [extracellular space] ⇌ galctn-D [periplasm]

347. ijo1366_T_ECOLI_1782_GALCTNt2pp
   H+ [periplasm] + galctn-D [periplasm] → H+ [cytosol] + galctn-D [cytosol]

348. ijo1366_T_ECOLI_1700_DGSNtex
   dgsn [extracellular space] ⇌ Deoxyguanosine [periplasm]

349. ijo1366_T_ECOLI_1701_DGSNt2pp
   H+ [periplasm] + Deoxyguanosine [periplasm] → H+ [cytosol] + Deoxyguanosine [cytosol]

350. ijo1366_T_ECOLI_1906_HDCEAtexi
   hdcea [extracellular space] → hdcea [periplasm]

351. ijo1366_ECOLI_1532_FACOAL161t2pp_nottransport
   ATP [cytosol] + CoA [cytosol] + H+ [periplasm] + hdcea [periplasm] → PPi [cytosol] + AMP [cytosol] + H+ [cytosol] + Hexadecenoyl-CoA (n-C16:1CoA) [cytosol]

352. ijo1366_T_ECOLI_1418_2AGPA120tipp
   2ddecg3p [periplasm] → 2-dodecanoyl-sn-glycerol 3-phosphate [cytosol]

353. ijo1366_T_ECOLI_1838_Htex
   h [extracellular space] ⇌ H+ [periplasm]

354. ijo1366_T_ECOLI_1416_2AGPG180tipp
   2agpg180 [periplasm] → 2-Acyl-sn-glycero-3-phosphoglycerol (n-C18:0) [cytosol]

355. ijo1366_T_ECOLI_1901_H2Otpp
   H2O [periplasm] ⇌ H2O [cytosol]

356. T_ECOLI_1374_MPTG
   2 uaagmda [cytosol] → 2 H+ [cytosol] + 2 C03543 [cytosol] + murein5p5p [periplasm]

357. ECOLI_1965_MPTG2_nottransport
   uaagmda [cytosol] + murein5p5p [periplasm] → H+ [cytosol] + C03543 [cytosol] + murein5p5p5p [periplasm]

358. Murein polymerizing transglycosylase 2 (three linked units)
   uaagmda [cytosol] + murein5p5p [periplasm] → H+ [cytosol] + udcpdp [cytosol] + murein5p5p5p [periplasm]

359. ijo1366_T_ECOLI_1802_GLCRtex
   glcr [extracellular space] ⇌ glcr [periplasm]

360. ijo1366_T_ECOLI_1803_GLCRt2rpp
   H+ [periplasm] + glcr [periplasm] ⇌ H+ [cytosol] + glcr [cytosol]

361. ijo1366_T_ECOLI_1472_ADOCBLtonex
   H+ [periplasm] + adocbl [extracellular space] → H+ [cytosol] + adocbl [periplasm]

362. ijo1366_T_ECOLI_1473_ADOCBLabcpp
   H2O [cytosol] + ATP [cytosol] + adocbl [periplasm] → ADP [cytosol] + Phosphate [cytosol] + H+ [cytosol] + adocbl [cytosol]

363. ijo1366_T_ECOLI_1385_12DGR161tipp
   12dgr161 [periplasm] → 1,2-Diacyl-sn-glycerol (dihexadec-9-enoyl, n-C16:1) [cytosol]

364. ECOLI_1719_ECA4COLIPAtex_nottransport
   eca4colipa [periplasm] → eca4colipa [extracellular space]

365. ijo1366_T_ECOLI_1610_PE181abcpp
   H2O [cytosol] + ATP [cytosol] + Phosphatidylethanolamine (dioctadec-11-enoyl, n-C18:1) [cytosol] → ADP [cytosol] + Phosphate [cytosol] + H+ [cytosol] + pe181 [periplasm]

366. ijo1366_T_ECOLI_2017_PTRCtex
   ptrc [extracellular space] ⇌ ptrc [periplasm]

367. ijo1366_T_ECOLI_1629_PTRCabcpp
   H2O [cytosol] + ATP [cytosol] + ptrc [periplasm] → ADP [cytosol] + Phosphate [cytosol] + H+ [cytosol] + Putrescine [cytosol]

368. ijo1366_T_ECOLI_1873_PTRCt2pp
   H+ [periplasm] + ptrc [periplasm] → H+ [cytosol] + Putrescine [cytosol]

369. ijo1366_T_ECOLI_1428_2AGPA180tipp
   2odecg3p [periplasm] → 2-octadecanoyl-sn-glycerol 3-phosphate [cytosol]

370. ijo1366_T_ECOLI_1618_PGP120abcpp
   H2O [cytosol] + ATP [cytosol] + Phosphatidylglycerophosphate (didodecanoyl, n-C12:0) [cytosol] → ADP [cytosol] + Phosphate [cytosol] + H+ [cytosol] + pgp120 [periplasm]

371. ijo1366_T_ECOLI_1439_3UMPtex
   3ump [extracellular space] ⇌ 3ump [periplasm]

372. ijo1366_T_ECOLI_1820_GLYCtpp
   glyc [cytosol] ⇌ glyc [periplasm]

373. ijo1366_T_ECOLI_1821_GLYCtex
   glyc [extracellular space] ⇌ glyc [periplasm]

374. ijo1366_T_ECOLI_1900_H2Otex
   h2o [extracellular space] ⇌ H2O [periplasm]

375. ijo1366_T_ECOLI_1382_12DGR140tipp
   12dgr140 [periplasm] → 1,2-Diacyl-sn-glycerol (ditetradecanoyl, n-C14:0) [cytosol]

376. ijo1366_T_ECOLI_1745_FEENTERtonex
   H+ [periplasm] + feenter [extracellular space] → H+ [cytosol] + feenter [periplasm]

377. ijo1366_T_ECOLI_1557_FEENTERabcpp
   H2O [cytosol] + ATP [cytosol] + feenter [periplasm] → ADP [cytosol] + Phosphate [cytosol] + H+ [cytosol] + feenter [cytosol]

378. T_ECOLI_1742_FECRMUtpp
   H+ [periplasm] + fecrm-un [cytosol] → H+ [cytosol] + fecrm-un [periplasm]

379. T_ECOLI_1743_FECRMUtex
   H+ [periplasm] + fecrm-un [periplasm] → H+ [cytosol] + fecrm-un [extracellular space]

380. Ferrichrome (minus Fe) secretion (to extracellular)
   H+ [periplasm] + fecrm-un [periplasm] → H+ [cytosol] + fecrm-un [extracellular space]

381. ijo1366_T_ECOLI_2066_URItex
   uri [extracellular space] ⇌ uri [periplasm]

382. ijo1366_T_ECOLI_1889_URIt2pp
   H+ [periplasm] + uri [periplasm] → H+ [cytosol] + uri [cytosol]

383. ijo1366_T_ECOLI_1890_URIt2rpp
   H+ [periplasm] + uri [periplasm] ⇌ H+ [cytosol] + uri [cytosol]

384. ijo1366_T_ECOLI_1407_2AGPE160tipp
   2agpe160 [periplasm] → 2-Acyl-sn-glycero-3-phosphoethanolamine (n-C16:0) [cytosol]

385. ijo1366_T_ECOLI_1675_CSNtex
   csn [extracellular space] ⇌ csn [periplasm]

386. ijo1366_T_ECOLI_1676_CSNt2pp
   H+ [periplasm] + csn [periplasm] → H+ [cytosol] + csn [cytosol]

387. ijo1366_T_ECOLI_1778_GAL1Ptex
   gal1p [extracellular space] ⇌ gal1p [periplasm]

388. ijo1366_T_ECOLI_1937_MALTtexi
   malt [extracellular space] → Maltose [periplasm]

389. ijo1366_T_ECOLI_1582_MALTabcpp
   H2O [cytosol] + ATP [cytosol] + Maltose [periplasm] → ADP [cytosol] + Phosphate [cytosol] + H+ [cytosol] + Maltose [cytosol]

390. ijo1366_T_ECOLI_1691_DADNtex
   dad-2 [extracellular space] ⇌ dad-2 [periplasm]

391. ijo1366_T_ECOLI_1692_DADNt2pp
   H+ [periplasm] + dad-2 [periplasm] → H+ [cytosol] + dad-2 [cytosol]

392. ijo1366_T_ECOLI_2025_SKMtex
   skm [extracellular space] ⇌ skm [periplasm]

393. ijo1366_T_ECOLI_1878_SKMt2pp
   H+ [periplasm] + skm [periplasm] → H+ [cytosol] + skm [cytosol]

394. ijo1366_T_ECOLI_1608_PE161abcpp
   H2O [cytosol] + ATP [cytosol] + Phosphatidylethanolamine (dihexadec-9enoyl, n-C16:1) [cytosol] → ADP [cytosol] + Phosphate [cytosol] + H+ [cytosol] + pe161 [periplasm]

395. ijo1366_T_ECOLI_1702_DHAtex
   dha [extracellular space] ⇌ dha [periplasm]

396. ijo1366_T_ECOLI_1703_DHAtpp
   dha [periplasm] ⇌ dha [cytosol]

397. ijo1366_T_ECOLI_1913_IDONtex
   idon-L [extracellular space] ⇌ idon-L [periplasm]

398. ijo1366_T_ECOLI_1843_IDONt2rpp
   H+ [periplasm] + idon-L [periplasm] ⇌ H+ [cytosol] + idon-L [cytosol]

399. ijo1366_T_ECOLI_1704_DIMPtex
   dimp [extracellular space] ⇌ dimp [periplasm]

400. ijo1366_T_ECOLI_1950_METDtex
   met-D [extracellular space] ⇌ met-D [periplasm]

401. ijo1366_T_ECOLI_1587_METDabcpp
   H2O [cytosol] + ATP [cytosol] + met-D [periplasm] → ADP [cytosol] + Phosphate [cytosol] + H+ [cytosol] + met-D [cytosol]

402. ijo1366_ECOLI_2060_ULA4Ntppi_nottransport
   Undecaprenyl phosphate-4-amino-4-deoxy-L-arabinose [cytosol] → uLa4n [periplasm]

403. ijo1366_T_ECOLI_2044_TMAOtex
   tmao [extracellular space] ⇌ tmao [periplasm]

404. ijo1366_T_ECOLI_1977_NH4tpp
   nh4 [periplasm] ⇌ NH3 [cytosol]

405. ijo1366_T_ECOLI_1511_ASCBtex
   ascb-L [extracellular space] ⇌ ascb-L [periplasm]

406. ijo1366_T_ECOLI_1512_ASCBptspp
   ascb-L [periplasm] + Phosphoenolpyruvate [cytosol] → Pyruvate [cytosol] + L-ascorbate-6-phosphate [cytosol]

407. ijo1366_T_ECOLI_1415_2AGPG161tipp
   2agpg161 [periplasm] → 2-Acyl-sn-glycero-3-phosphoglycerol (n-C16:1) [cytosol]

408. ijo1366_T_ECOLI_2029_SO4tex
   so4 [extracellular space] ⇌ so4 [periplasm]

409. ijo1366_T_ECOLI_1631_SULabcpp
   H2O [cytosol] + ATP [cytosol] + so4 [periplasm] → ADP [cytosol] + Phosphate [cytosol] + Sulfate [cytosol] + H+ [cytosol]

410. Sulfate transport in via proton symport (periplasm to cytoplasm)
   so4 [periplasm] + H+ [periplasm] → Sulfate [cytosol] + H+ [cytosol]

411. ijo1366_T_ECOLI_2056_UDPACGALtex
   udpacgal [extracellular space] ⇌ udpacgal [periplasm]

412. ijo1366_T_ECOLI_1994_OCDCEAtexi
   ocdcea [extracellular space] → ocdcea [periplasm]

413. ijo1366_ECOLI_1535_FACOAL181t2pp_nottransport
   ATP [cytosol] + CoA [cytosol] + H+ [periplasm] + ocdcea [periplasm] → PPi [cytosol] + AMP [cytosol] + H+ [cytosol] + Octadecenoyl-CoA (n-C18:1CoA) [cytosol]

414. ijo1366_T_ECOLI_1794_GDPtex
   gdp [extracellular space] ⇌ gdp [periplasm]

415. ijo1366_ECOLI_1540_COLIPAabcpp_nottransport
   H2O [cytosol] + ATP [cytosol] + Core oligosaccharide lipid A [cytosol] → ADP [cytosol] + Phosphate [cytosol] + H+ [cytosol] + colipa [periplasm]

416. ECOLI_1666_COLIPAtex_nottransport
   colipa [periplasm] → colipa [extracellular space]

417. Core oligosaccharide lipid A transport via ABC system (periplasm to extracellular)
   H2O [cytosol] + ATP [cytosol] + colipa [periplasm] → ADP [cytosol] + Phosphate [cytosol] + H+ [cytosol] + colipa [extracellular space]

418. ijo1366_T_ECOLI_1933_LYStex
   lys-L [extracellular space] ⇌ lys-L [periplasm]

419. ijo1366_T_ECOLI_1856_LYSt2pp
   lys-L [periplasm] + H+ [periplasm] → L-Lysine [cytosol] + H+ [cytosol]

420. ijo1366_T_ECOLI_1855_LYSt3pp
   L-Lysine [cytosol] + H+ [periplasm] → lys-L [periplasm] + H+ [cytosol]

421. ijo1366_T_ECOLI_1394_CADVtpp
   lys-L [periplasm] + H+ [periplasm] + 15dap [cytosol] → L-Lysine [cytosol] + H+ [cytosol] + 15dap [periplasm]

422. ijo1366_T_ECOLI_1395_DAPtex
   15dap [extracellular space] ⇌ 15dap [periplasm]

423. ijo1366_T_ECOLI_1581_LYSabcpp
   H2O [cytosol] + ATP [cytosol] + lys-L [periplasm] → ADP [cytosol] + Phosphate [cytosol] + L-Lysine [cytosol] + H+ [cytosol]

424. ijo1366_T_ECOLI_1397_23CCMPtex
   23ccmp [extracellular space] ⇌ 23ccmp [periplasm]

425. ijo1366_T_ECOLI_1708_DMSOtex
   dmso [extracellular space] ⇌ DMSO [periplasm]

426. ijo1366_T_ECOLI_1513_ASNtex
   asn-L [extracellular space] ⇌ asn-L [periplasm]

427. ijo1366_T_ECOLI_1514_ASNabcpp
   H2O [cytosol] + ATP [cytosol] + asn-L [periplasm] → ADP [cytosol] + Phosphate [cytosol] + H+ [cytosol] + L-Asparagine [cytosol]

428. ijo1366_T_ECOLI_1515_ASNt2rpp
   H+ [periplasm] + asn-L [periplasm] ⇌ H+ [cytosol] + L-Asparagine [cytosol]

429. ijo1366_T_ECOLI_1833_GTPtex
   gtp [extracellular space] ⇌ gtp [periplasm]

430. ijo1366_T_ECOLI_1710_DOPAtex
   dopa [extracellular space] ⇌ dopa [periplasm]

431. ijo1366_T_ECOLI_1796_GLCtex
   glc-D [extracellular space] ⇌ glc-D [periplasm]

432. ijo1366_T_ECOLI_1797_GLCt2pp
   glc-D [periplasm] + H+ [periplasm] → D-Glucose [cytosol] + H+ [cytosol]

433. ijo1366_T_ECOLI_1799_GLCptspp
   glc-D [periplasm] + Phosphoenolpyruvate [cytosol] → Pyruvate [cytosol] + D-glucose-6-phosphate [cytosol]

434. ijo1366_T_ECOLI_1565_GLCabcpp
   H2O [cytosol] + ATP [cytosol] + glc-D [periplasm] → ADP [cytosol] + Phosphate [cytosol] + D-Glucose [cytosol] + H+ [cytosol]

435. ijo1366_T_ECOLI_1396_23CAMPtex
   23camp [extracellular space] ⇌ 23camp [periplasm]

436. ijo1366_T_ECOLI_1822_GLYC2Ptex
   glyc2p [extracellular space] ⇌ glyc2p [periplasm]

437. Sn-Glycerol 2-phosphate transport via ABC system (periplasm)
   H2O [cytosol] + ATP [cytosol] + glyc2p [periplasm] → ADP [cytosol] + Phosphate [cytosol] + H+ [cytosol] + Glycerol 2-phosphate; C02979 [cytosol]

438. ijo1366_T_ECOLI_1434_3GMPtex
   3gmp [extracellular space] ⇌ 3gmp [periplasm]

439. ijo1366_T_ECOLI_1664_COBALT2tex
   cobalt2 [extracellular space] ⇌ cobalt2 [periplasm]

440. ijo1366_T_ECOLI_1665_COBALT2tpp
   cobalt2 [periplasm] → Co2+ [cytosol]

441. ijo1366_T_ECOLI_1539_COBALT2abcpp
   H2O [cytosol] + ATP [cytosol] + Co2+ [cytosol] → ADP [cytosol] + Phosphate [cytosol] + H+ [cytosol] + cobalt2 [periplasm]

442. ijo1366_T_ECOLI_1663_COBALT2t3pp
   H+ [periplasm] + Co2+ [cytosol] → H+ [cytosol] + cobalt2 [periplasm]

443. ijo1366_T_ECOLI_1381_12DGR120tipp
   12dgr120 [periplasm] → 1,2-Diacyl-sn-glycerol (didodecanoyl, n-C12:0) [cytosol]

444. ijo1366_T_ECOLI_1807_GLNtex
   gln-L [extracellular space] ⇌ gln-L [periplasm]

445. ijo1366_T_ECOLI_1566_GLNabcpp
   H2O [cytosol] + ATP [cytosol] + gln-L [periplasm] → ADP [cytosol] + Phosphate [cytosol] + L-Glutamine [cytosol] + H+ [cytosol]

446. ijo1366_T_ECOLI_1402_26DAHtex
   26dap-M [extracellular space] ⇌ 26dap-M [periplasm]

447. ijo1366_T_ECOLI_1403_DAPabcpp
   H2O [cytosol] + ATP [cytosol] + 26dap-M [periplasm] → ADP [cytosol] + Phosphate [cytosol] + H+ [cytosol] + 26dap-M [cytosol]

448. ijo1366_T_ECOLI_1619_PGP140abcpp
   H2O [cytosol] + ATP [cytosol] + Phosphatidylglycerophosphate (ditetradecanoyl, n-C14:0) [cytosol] → ADP [cytosol] + Phosphate [cytosol] + H+ [cytosol] + pgp140 [periplasm]

449. ijo1366_ECOLI_2062_ECAtpp_nottransport
   Undecaprenyl-diphospho N-acetylglucosamine-N-acetylmannosaminuronate-N-acetamido-4,6-dideoxy-D-galactose [cytosol] → unagamuf [periplasm]

450. ijo1366_T_ECOLI_2000_PEAMNtex
   peamn [extracellular space] ⇌ peamn [periplasm]

451. ijo1366_T_ECOLI_2019_R5Ptex
   r5p [extracellular space] ⇌ r5p [periplasm]

452. ijo1366_T_ECOLI_1921_Ktex
   k [extracellular space] ⇌ k [periplasm]

453. ijo1366_T_ECOLI_1849_Kt2pp
   H+ [periplasm] + k [periplasm] → H+ [cytosol] + K+ [cytosol]

454. ijo1366_T_ECOLI_1576_Kabcpp
   H2O [cytosol] + ATP [cytosol] + k [periplasm] → ADP [cytosol] + Phosphate [cytosol] + H+ [cytosol] + K+ [cytosol]

455. ijo1366_T_ECOLI_2061_UMPtex
   ump [extracellular space] ⇌ ump [periplasm]

456. ijo1366_T_ECOLI_1915_IMPtex
   imp [extracellular space] ⇌ imp [periplasm]

457. ijo1366_T_ECOLI_1962_MOBDtex
   mobd [extracellular space] ⇌ mobd [periplasm]

458. ijo1366_T_ECOLI_1592_MOBDabcpp
   H2O [cytosol] + ATP [cytosol] + mobd [periplasm] → ADP [cytosol] + Phosphate [cytosol] + H+ [cytosol] + Molybdate [cytosol]

459. ijo1366_T_ECOLI_1412_2AGPG140tipp
   2agpg140 [periplasm] → 2-Acyl-sn-glycero-3-phosphoglycerol (n-C14:0) [cytosol]

460. ijo1366_T_ECOLI_1951_METtex
   met-L [extracellular space] ⇌ met-L [periplasm]

461. ijo1366_T_ECOLI_1588_METabcpp
   H2O [cytosol] + ATP [cytosol] + met-L [periplasm] → ADP [cytosol] + Phosphate [cytosol] + L-Methionine [cytosol] + H+ [cytosol]

462. ijo1366_T_ECOLI_2063_URAtex
   ura [extracellular space] ⇌ ura [periplasm]

463. ijo1366_T_ECOLI_1888_URAt2rpp
   H+ [periplasm] + ura [periplasm] ⇌ H+ [cytosol] + ura [cytosol]

464. ijo1366_T_ECOLI_1887_URAt2pp
   H+ [periplasm] + ura [periplasm] → H+ [cytosol] + ura [cytosol]

465. ijo1366_T_ECOLI_1917_INSTtex
   inost [extracellular space] ⇌ inost [periplasm]

466. T_ECOLI_1659_CLtex
   Chloride [extracellular space] ⇌ C00115 [periplasm]

467. T_ECOLI_1358_CLt3_2pp
   H+ [cytosol] + 2 C00115 [periplasm] → H+ [periplasm] + 2 C00115 [cytosol]

468. ijo1366_T_ECOLI_1432_3AMPtex
   3amp [extracellular space] ⇌ 3amp [periplasm]

469. ijo1366_T_ECOLI_1902_H2O2tex
   h2o2 [extracellular space] ⇌ h2o2 [periplasm]

470. ijo1366_T_ECOLI_1388_12PPDRtex
   12ppd-R [extracellular space] ⇌ 12ppd-R [periplasm]

471. ijo1366_T_ECOLI_1389_12PPDRtpp
   12ppd-R [periplasm] ⇌ 12ppd-R [cytosol]

472. ijo1366_T_ECOLI_1613_PG141abcpp
   H2O [cytosol] + ATP [cytosol] + Phosphatidylglycerol (ditetradec-7-enoyl, n-C14:1) [cytosol] → ADP [cytosol] + Phosphate [cytosol] + H+ [cytosol] + pg141 [periplasm]

473. ijo1366_T_ECOLI_1770_G3PGtex
   g3pg [extracellular space] ⇌ g3pg [periplasm]

474. ijo1366_T_ECOLI_1561_G3PGabcpp
   H2O [cytosol] + ATP [cytosol] + g3pg [periplasm] → ADP [cytosol] + Phosphate [cytosol] + H+ [cytosol] + Glycerophosphoglycerol [cytosol]

475. T_ECOLI_1049_DM_HMFURN
   4-hydroxy-5-methyl-3(2H)-furanone [cytosol] → 4-hydroxy-5-methyl-3(2H)-furanone [extracellular space]

476. ijo1366_T_ECOLI_1602_PA180abcpp
   H2O [cytosol] + ATP [cytosol] + 1,2-dioctadecanoyl-sn-glycerol 3-phosphate [cytosol] → ADP [cytosol] + Phosphate [cytosol] + H+ [cytosol] + pa180 [periplasm]

477. ijo1366_T_ECOLI_1974_NACtex
   nac [extracellular space] ⇌ nac [periplasm]

478. ijo1366_T_ECOLI_1975_NACtpp
   nac [periplasm] → Niacin [cytosol]

479. ijo1366_T_ECOLI_2030_SPMDtex
   spmd [extracellular space] ⇌ spmd [periplasm]

480. ijo1366_T_ECOLI_1632_SPMDabcpp
   H2O [cytosol] + ATP [cytosol] + spmd [periplasm] → ADP [cytosol] + Phosphate [cytosol] + H+ [cytosol] + Spermidine [cytosol]

481. Spermidine transport out via proton antiport (periplasm)
   H+ [periplasm] + Spermidine [cytosol] → H+ [cytosol] + spmd [periplasm]

482. ijo1366_T_ECOLI_2051_TYMtex
   tym [extracellular space] ⇌ tym [periplasm]

483. ijo1366_T_ECOLI_1667_CPGNUtpp
   H+ [periplasm] + cpgn-un [cytosol] → H+ [cytosol] + cpgn-un [periplasm]

484. ijo1366_T_ECOLI_1668_CPGNUtex
   H+ [periplasm] + cpgn-un [periplasm] → H+ [cytosol] + cpgn-un [extracellular space]

485. ijo1366_T_ECOLI_1696_DCYTtex
   dcyt [extracellular space] ⇌ dcyt [periplasm]

486. ijo1366_T_ECOLI_1697_DCYTt2pp
   H+ [periplasm] + dcyt [periplasm] → H+ [cytosol] + Deoxycytidine [cytosol]

487. ijo1366_T_ECOLI_1383_12DGR141tipp
   12dgr141 [periplasm] → 1,2-Diacyl-sn-glycerol (ditetradec-7-enoyl, n-C14:1) [cytosol]

488. ijo1366_T_ECOLI_2011_PPPNtex
   pppn [extracellular space] ⇌ Phenylpropanoate [periplasm]

489. ijo1366_T_ECOLI_1870_PPPNt2rpp
   H+ [periplasm] + Phenylpropanoate [periplasm] ⇌ H+ [cytosol] + Phenylpropanoate [cytosol]

490. ijo1366_T_ECOLI_1791_GAMAN6Ptex
   gam6p [extracellular space] ⇌ gam6p [periplasm]

491. ijo1366_T_ECOLI_1792_GAM6Pt6_2pp
   2 Phosphate [cytosol] + gam6p [periplasm] → 2 Phosphate [periplasm] + gam6p [cytosol]

492. ijo1366_T_ECOLI_1646_CA2t3pp
   Ca2+ [cytosol] + H+ [periplasm] → ca2 [periplasm] + H+ [cytosol]

493. ijo1366_T_ECOLI_1738_FE3DHBZStonex
   H+ [periplasm] + fe3dhbzs [extracellular space] → H+ [cytosol] + fe3dhbzs [periplasm]

494. ijo1366_T_ECOLI_1554_FE3DHBZSabcpp
   H2O [cytosol] + ATP [cytosol] + fe3dhbzs [periplasm] → ADP [cytosol] + Phosphate [cytosol] + H+ [cytosol] + fe3dhbzs [cytosol]

495. ijo1366_T_ECOLI_1956_MINOHPtexi
   minohp [extracellular space] → minohp [periplasm]

496. ijo1366_T_ECOLI_2049_TTDCEAtexi
   ttdcea [extracellular space] → ttdcea [periplasm]

497. ijo1366_ECOLI_1538_FACOAL141t2pp_nottransport
   ATP [cytosol] + CoA [cytosol] + H+ [periplasm] + ttdcea [periplasm] → PPi [cytosol] + AMP [cytosol] + H+ [cytosol] + Tetradecenoyl-CoA (n-C14:1CoA) [cytosol]

498. ijo1366_T_ECOLI_2024_SERtex
   ser-L [extracellular space] ⇌ ser-L [periplasm]

499. ijo1366_T_ECOLI_1795_GLCtexi
   glc-D [extracellular space] → glc-D [periplasm]

500. ijo1366_T_ECOLI_2048_TTDCAtexi
   ttdca [extracellular space] → ttdca [periplasm]

501. ijo1366_ECOLI_1537_FACOAL140t2pp_nottransport
   ATP [cytosol] + CoA [cytosol] + H+ [periplasm] + ttdca [periplasm] → PPi [cytosol] + AMP [cytosol] + H+ [cytosol] + tdcoa [cytosol]

502. ijo1366_T_ECOLI_1695_DCMPtex
   dcmp [extracellular space] ⇌ dcmp [periplasm]

503. ijo1366_T_ECOLI_1624_PGP181abcpp
   H2O [cytosol] + ATP [cytosol] + Phosphatidylglycerophosphate (dioctadec-11-enoyl, n-C18:1) [cytosol] → ADP [cytosol] + Phosphate [cytosol] + H+ [cytosol] + pgp181 [periplasm]

504. ijo1366_T_ECOLI_1949_MELIBtex
   melib [extracellular space] ⇌ melib [periplasm]

505. ijo1366_T_ECOLI_1859_MELIBt2pp
   H+ [periplasm] + melib [periplasm] → H+ [cytosol] + melib [cytosol]

506. ijo1366_T_ECOLI_1858_MELIBt3ipp
   H+ [periplasm] + melib [cytosol] → H+ [cytosol] + melib [periplasm]

507. ijo1366_T_ECOLI_1607_PE160abcpp
   H2O [cytosol] + ATP [cytosol] + Phosphatidylethanolamine (dihexadecanoyl, n-C16:0) [cytosol] → ADP [cytosol] + Phosphate [cytosol] + H+ [cytosol] + pe160 [periplasm]

508. ijo1366_T_ECOLI_1905_HDCAtexi
   hdca [extracellular space] → hdca [periplasm]

509. ijo1366_ECOLI_1531_FACOAL160t2pp_nottransport
   ATP [cytosol] + CoA [cytosol] + H+ [periplasm] + hdca [periplasm] → PPi [cytosol] + AMP [cytosol] + H+ [cytosol] + Palmitoyl-CoA [cytosol]

510. ijo1366_T_ECOLI_1920_ISETACtex
   isetac [extracellular space] ⇌ isetac [periplasm]

511. ijo1366_T_ECOLI_1575_ISETACabcpp
   H2O [cytosol] + ATP [cytosol] + isetac [periplasm] → ADP [cytosol] + Phosphate [cytosol] + H+ [cytosol] + isetac [cytosol]

512. ijo1366_T_ECOLI_1942_MALTTTRtexi
   maltttr [extracellular space] → maltttr [periplasm]

513. ijo1366_T_ECOLI_1586_MALTTTRabcpp
   H2O [cytosol] + ATP [cytosol] + maltttr [periplasm] → ADP [cytosol] + Phosphate [cytosol] + H+ [cytosol] + maltttr [cytosol]

514. T_ECOLI_1746_FEOXAMUtpp
   H+ [periplasm] + feoxam-un [cytosol] → H+ [cytosol] + feoxam-un [periplasm]

515. T_ECOLI_1747_FEOXAMUtex
   H+ [periplasm] + feoxam-un [periplasm] → H+ [cytosol] + feoxam-un [extracellular space]

516. Ferroxamine (minus Fe3) secretion (to extracellular)
   H+ [periplasm] + feoxam-un [periplasm] → H+ [cytosol] + feoxam-un [extracellular space]

517. ijo1366_T_ECOLI_1995_OCTAtex
   octanoate [extracellular space] ⇌ octa [periplasm]

518. ijo1366_ECOLI_1536_FACOAL80t2pp_nottransport
   ATP [cytosol] + CoA [cytosol] + H+ [periplasm] + octa [periplasm] → PPi [cytosol] + AMP [cytosol] + H+ [cytosol] + occoa [cytosol]

519. ijo1366_T_ECOLI_1494_AMPtex
   amp [extracellular space] ⇌ amp [periplasm]

520. ijo1366_T_ECOLI_1717_DURItex
   duri [extracellular space] ⇌ duri [periplasm]

521. ijo1366_T_ECOLI_1718_DURIt2pp
   H+ [periplasm] + duri [periplasm] → H+ [cytosol] + Deoxyuridine [cytosol]

522. ijo1366_T_ECOLI_2020_RIBtex
   rib-D [extracellular space] ⇌ rib-D [periplasm]

523. ijo1366_T_ECOLI_1630_RIBabcpp
   H2O [cytosol] + ATP [cytosol] + rib-D [periplasm] → ADP [cytosol] + Phosphate [cytosol] + H+ [cytosol] + rib-D [cytosol]

524. ijo1366_T_ECOLI_1370_THD2pp
   NADH [cytosol] + NADP [cytosol] + 2 H+ [periplasm] → NAD [cytosol] + NADPH [cytosol] + 2 H+ [cytosol]

525. ijo1366_T_ECOLI_1480_BALAtex
   ala-B [extracellular space] ⇌ ala-B [periplasm]

526. ijo1366_T_ECOLI_1481_BALAt2pp
   H+ [periplasm] + ala-B [periplasm] → H+ [cytosol] + ala-B [cytosol]

527. ijo1366_T_ECOLI_2058_UDPGALtex
   udpgal [extracellular space] ⇌ udpgal [periplasm]

528. ijo1366_T_ECOLI_1444_5DGLCNtex
   5dglcn [extracellular space] ⇌ 5dglcn [periplasm]

529. ijo1366_T_ECOLI_1445_5DGLCNt2rpp
   H+ [periplasm] + 5dglcn [periplasm] ⇌ H+ [cytosol] + 5dglcn [cytosol]

530. ijo1366_T_ECOLI_1952_METSOX2tex
   metsox-R-L [extracellular space] ⇌ metsox-R-L [periplasm]

Subsystem: Transport